Path2Models BMID000000140791: Tropane, piperidine and pyridine alkaloid biosynthesis
Organism: Orientia tsutsugamushi (strain Boryong)
2 reactions and 1 gene.
The model assigns no subsystems; reactions are grouped by the KEGG pathway of their KEGG reaction, so a group may be only a fragment of its pathway. Arrows are two-way because the pipeline did not curate directions.

1. L-Phenylalanine:2-oxoglutarate aminotransferase, EC 2.6.1.1, 2.6.1.24, 2.6.1.42, 2.6.1.5, 2.6.1.57, 2.6.1.58, 2.6.1.60, 2.6.1.7, 2.6.1.9
   2-oxoglutarate + L-phenylalanine ⇌ keto-phenylpyruvate + L-glutamate  (intracellular)
   Genes: OTBS_1766
   KEGG R00694

2. L-phenylalanine:pyruvate aminotransferase, EC 2.6.1.58
   pyruvate + L-phenylalanine ⇌ keto-phenylpyruvate + L-alanine zwitterion  (intracellular)
   Genes: OTBS_1766
   KEGG R00692